Pathway: Carbon metabolism - Microcystis viridis
KEGG pathway mvz01200
Organism: Microcystis viridis (Prokaryotes > Bacteria > Cyanobacteriota > Microcystis)
Genes are placed on KEGG's reference pathway by orthology. The organism may not use every step.
Class: Pathway map

Carbon metabolism is the most basic aspect of life. This map presents an overall view of central carbon metabolism, where the number of carbons is shown for each compound denoted by a circle, excluding a cofactor (CoA, CoM, THF, or THMPT) that is replaced by an asterisk. The map contains carbon utilization pathways of glycolysis (map00010), pentose phosphate pathway (map00030), and citrate cycle (map00020), and six known carbon fixation pathways (map00710 and map00720) as well as some pathways of methane metabolism (map00680). The six carbon fixation pathways are: (1) reductive pentose phosphate cycle (Calvin cycle) in plants and cyanobacteria that perform oxygenic photosynthesis, (2) reductive citrate cycle in photosynthetic green sulfur bacteria and some chemolithoautotrophs, (3) 3-hydroxypropionate bi-cycle in photosynthetic green nonsulfur bacteria, two variants of 4-hydroxybutyrate pathways in Crenarchaeota called (4) hydroxypropionate-hydroxybutyrate cycle and (5) dicarboxylate-hydroxybutyrate cycle, and (6) reductive acetyl-CoA pathway in methanogenic bacteria.

## Reductive pentose phosphate cycle (Calvin cycle) (module M00165, complete in this genome)
(1) CO2 + D-Ribulose 1,5-bisphosphate => 3-Phospho-D-glycerate. D-Ribulose 1,5-bisphosphate + CO2 + H2O <=> 2 3-Phospho-D-glycerate (R00024, EC 4.1.1.39). Catalysed by ribulose-bisphosphate carboxylase large chain: rbcL (myaer102_21270); ribulose-bisphosphate carboxylase small chain: rbcS (myaer102_21250).
(2) 3-Phospho-D-glycerate <=> 3-Phospho-D-glyceroyl phosphate. ATP + 3-Phospho-D-glycerate <=> ADP + 3-Phospho-D-glyceroyl phosphate (R01512, EC 2.7.2.3). Catalysed by phosphoglycerate kinase: pgk (myaer102_17930).
(3) 3-Phospho-D-glyceroyl phosphate <=> D-Glyceraldehyde 3-phosphate. D-Glyceraldehyde 3-phosphate + Orthophosphate + NAD+ <=> 3-Phospho-D-glyceroyl phosphate + NADH + H+ (R01061, EC 1.2.1.12, 1.2.1.59). Catalysed by glyceraldehyde 3-phosphate dehydrogenase (phosphorylating): myaer102_10130; glyceraldehyde-3-phosphate dehydrogenase (NAD(P)+) (phosphorylating): myaer102_01830. Alternatively: D-Glyceraldehyde 3-phosphate + Orthophosphate + NADP+ <=> 3-Phospho-D-glyceroyl phosphate + NADPH + H+ (R01063, EC 1.2.1.59). Catalysed by glyceraldehyde-3-phosphate dehydrogenase (NAD(P)+) (phosphorylating): myaer102_01830.
(4) D-Glyceraldehyde 3-phosphate <=> Glycerone phosphate (R01015, EC 5.3.1.1). Catalysed by triosephosphate isomerase (TIM): tpi (myaer102_45460).
(5) D-Glyceraldehyde 3-phosphate + Glycerone phosphate <=> D-Fructose 1,6-bisphosphate. D-Fructose 1,6-bisphosphate <=> Glycerone phosphate + D-Glyceraldehyde 3-phosphate (R01068, EC 4.1.2.13). Catalysed by fructose-bisphosphate aldolase, class II: fbaA (myaer102_07750).
(6) D-Fructose 1,6-bisphosphate => D-Fructose 6-phosphate. D-Fructose 1,6-bisphosphate + H2O <=> D-Fructose 6-phosphate + Orthophosphate (R00762, EC 3.1.3.11). Catalysed by fructose-1,6-bisphosphatase I: fbp (myaer102_00900); fructose-1,6-bisphosphatase II / sedoheptulose-1,7-bisphosphatase: myaer102_05970.
(7) D-Fructose 6-phosphate + D-Glyceraldehyde 3-phosphate <=> D-Erythrose 4-phosphate + D-Xylulose 5-phosphate (R01067, EC 2.2.1.1). Catalysed by transketolase: myaer102_45220, myaer102_45230, myaer102_48750.
(8) D-Erythrose 4-phosphate + Glycerone phosphate => Sedoheptulose 1,7-bisphosphate. Sedoheptulose 1,7-bisphosphate <=> Glycerone phosphate + D-Erythrose 4-phosphate (R01829, EC 4.1.2.13). Catalysed by fructose-bisphosphate aldolase, class II: fbaA.
(9) From the product of step 7: D-Erythrose 4-phosphate + D-Fructose 6-phosphate <=> Sedoheptulose 7-phosphate + D-Glyceraldehyde 3-phosphate. Sedoheptulose 7-phosphate + D-Glyceraldehyde 3-phosphate <=> D-Erythrose 4-phosphate + D-Fructose 6-phosphate (R08575, EC 2.2.1.2). Catalysed by transaldolase: myaer102_17720.
(10) From the product of step 8: Sedoheptulose 1,7-bisphosphate => Sedoheptulose 7-phosphate. Sedoheptulose 1,7-bisphosphate + H2O <=> Sedoheptulose 7-phosphate + Orthophosphate (R01845, EC 3.1.3.11, 3.1.3.37). Catalysed by fructose-1,6-bisphosphatase II / sedoheptulose-1,7-bisphosphatase: myaer102_05970.
(11) Sedoheptulose 7-phosphate + D-Glyceraldehyde 3-phosphate <=> D-Ribose 5-phosphate + D-Xylulose 5-phosphate (R01641, EC 2.2.1.1). Catalysed by transketolase: myaer102_45220, myaer102_45230, myaer102_48750.
(12) D-Ribose 5-phosphate <=> D-Ribulose 5-phosphate (R01056, EC 5.3.1.6). Catalysed by ribose 5-phosphate isomerase A: rpiA (myaer102_37580).
(13) From the product of step 11: D-Xylulose 5-phosphate <=> D-Ribulose 5-phosphate. D-Ribulose 5-phosphate <=> D-Xylulose 5-phosphate (R01529, EC 5.1.3.1). Catalysed by ribulose-phosphate 3-epimerase: rpe (myaer102_33830).
(14) D-Ribulose 5-phosphate => D-Ribulose 1,5-bisphosphate. ATP + D-Ribulose 5-phosphate <=> ADP + D-Ribulose 1,5-bisphosphate (R01523, EC 2.7.1.19). Catalysed by phosphoribulokinase: prk (myaer102_13270).

## Pentose phosphate pathway (Pentose phosphate cycle) (module M00004, complete in this genome)
(1) beta-D-Glucose 6-phosphate => D-Glucono-1,5-lactone 6-phosphate. beta-D-Glucose 6-phosphate + NADP+ <=> D-Glucono-1,5-lactone 6-phosphate + NADPH + H+ (R02736, EC 1.1.1.363, 1.1.1.49). Catalysed by glucose-6-phosphate 1-dehydrogenase: zwf (myaer102_17900). Alternatively: beta-D-Glucose 6-phosphate + NAD+ <=> D-Glucono-1,5-lactone 6-phosphate + NADH + H+ (R10907, EC 1.1.1.363). Catalysed by glucose-6-phosphate 1-dehydrogenase: zwf.
(2) D-Glucono-1,5-lactone 6-phosphate => 6-Phospho-D-gluconate. D-Glucono-1,5-lactone 6-phosphate + H2O <=> 6-Phospho-D-gluconate (R02035, EC 3.1.1.31). Catalysed by 6-phosphogluconolactonase: myaer102_45420.
(3) 6-Phospho-D-gluconate => D-Ribulose 5-phosphate. 6-Phospho-D-gluconate + NADP+ <=> D-Ribulose 5-phosphate + CO2 + NADPH + H+ (R01528, EC 1.1.1.44). Catalysed by 6-phosphogluconate dehydrogenase: myaer102_48980. Alternatively: 6-Phospho-D-gluconate + NAD+ <=> D-Ribulose 5-phosphate + CO2 + NADH + H+ (R10221, EC 1.1.1.343). Catalysed by 6-phosphogluconate dehydrogenase: myaer102_48980.
(4) D-Ribulose 5-phosphate <=> D-Xylulose 5-phosphate. Reaction R01529 (rpe), as in step 13 of module M00165.
(5) From the product of step 3: D-Ribulose 5-phosphate <=> D-Ribose 5-phosphate. Reaction R01056 (rpiA), as in step 12 of module M00165.
(6) D-Ribose 5-phosphate + D-Xylulose 5-phosphate <=> Sedoheptulose 7-phosphate + D-Glyceraldehyde 3-phosphate. Reaction R01641 (myaer102_45220, myaer102_45230, myaer102_48750), as in step 11 of module M00165.
(7) Sedoheptulose 7-phosphate + D-Glyceraldehyde 3-phosphate <=> D-Erythrose 4-phosphate + D-Fructose 6-phosphate. Reaction R08575 (myaer102_17720), as in step 9 of module M00165.
(8) D-Erythrose 4-phosphate + D-Xylulose 5-phosphate <=> D-Fructose 6-phosphate + D-Glyceraldehyde 3-phosphate. Reaction R01067 (myaer102_45220, myaer102_45230, myaer102_48750), as in step 7 of module M00165.
(9) D-Fructose 6-phosphate <=> alpha-D-Glucose 6-phosphate. alpha-D-Glucose 6-phosphate <=> D-Fructose 6-phosphate (R13199, EC 5.3.1.9). Catalysed by glucose-6-phosphate isomerase: myaer102_49960.
(10) alpha-D-Glucose 6-phosphate <=> beta-D-Glucose 6-phosphate (R02739, EC 5.3.1.9). Catalysed by glucose-6-phosphate isomerase: myaer102_49960.

## Glycolysis (Embden-Meyerhof pathway), glucose => pyruvate (module M00001, complete in this genome)
(1) alpha-D-Glucose => alpha-D-Glucose 6-phosphate. ATP + alpha-D-Glucose <=> ADP + alpha-D-Glucose 6-phosphate (R01786, EC 2.7.1.2). Catalysed by glucokinase: myaer102_03610; glucokinase: myaer102_51690.
(2) alpha-D-Glucose 6-phosphate <=> D-Fructose 6-phosphate. Reaction R13199 (myaer102_49960), as in step 9 of module M00004.
(3) D-Fructose 6-phosphate => D-Fructose 1,6-bisphosphate. ATP + D-Fructose 6-phosphate <=> ADP + D-Fructose 1,6-bisphosphate (R00756, EC 2.7.1.11). Catalysed by ATP-dependent phosphofructokinase / diphosphate-dependent phosphofructokinase: myaer102_13000, myaer102_25420.
(4) D-Fructose 1,6-bisphosphate <=> Glycerone phosphate + D-Glyceraldehyde 3-phosphate. Reaction R01068 (fbaA), as in step 5 of module M00165.
(5) Glycerone phosphate <=> D-Glyceraldehyde 3-phosphate. Reaction R01015 (tpi), as in step 4 of module M00165.
(6) D-Glyceraldehyde 3-phosphate <=> 3-Phospho-D-glyceroyl phosphate. Reaction R01061 (myaer102_10130, myaer102_01830), as in step 3 of module M00165. Alternatively: Reaction R01063 (myaer102_01830), as in step 3 of module M00165.
(7) 3-Phospho-D-glyceroyl phosphate <=> 3-Phospho-D-glycerate. Reaction R01512 (pgk), as in step 2 of module M00165.
(8) 3-Phospho-D-glycerate <=> 2-Phospho-D-glycerate. 2-Phospho-D-glycerate <=> 3-Phospho-D-glycerate (R01518, EC 5.4.2.12). Catalysed by 2,3-bisphosphoglycerate-independent phosphoglycerate mutase: myaer102_07670.
(9) 2-Phospho-D-glycerate <=> Phosphoenolpyruvate. 2-Phospho-D-glycerate <=> Phosphoenolpyruvate + H2O (R00658, EC 4.2.1.11). Catalysed by enolase 1/2/3: myaer102_10330.
(10) Phosphoenolpyruvate => Pyruvate. ATP + Pyruvate <=> ADP + Phosphoenolpyruvate (R00200, EC 2.7.1.40). Catalysed by pyruvate kinase: myaer102_04200, myaer102_27800, myaer102_38900.

## Citrate cycle, first carbon oxidation, oxaloacetate => 2-oxoglutarate (module M00010, complete in this genome)
(1) Oxaloacetate + Acetyl-CoA <=> Citrate. Citrate + CoA <=> Acetyl-CoA + H2O + Oxaloacetate (R00351, EC 2.3.3.1, 2.3.3.5). Catalysed by citrate synthase: myaer102_40070.
(2) Citrate => Isocitrate. Citrate <=> cis-Aconitate + H2O (R01325, EC 4.2.1.3). Catalysed by aconitate hydratase 2 / 2-methylisocitrate dehydratase: myaer102_33390. Then: Isocitrate <=> cis-Aconitate + H2O (R01900, EC 4.2.1.3). Catalysed by aconitate hydratase 2 / 2-methylisocitrate dehydratase: myaer102_33390. Alternatively: Citrate <=> Isocitrate (R01324, EC 4.2.1.3). Catalysed by aconitate hydratase 2 / 2-methylisocitrate dehydratase: myaer102_33390.
(3) Isocitrate => 2-Oxoglutarate. Isocitrate + NADP+ <=> Oxalosuccinate + NADPH + H+ (R01899, EC 1.1.1.42). Catalysed by isocitrate dehydrogenase: icd (myaer102_34580). Then: Oxalosuccinate <=> 2-Oxoglutarate + CO2 (R00268, EC 1.1.1.42). Catalysed by isocitrate dehydrogenase: icd. Alternatively: Isocitrate + NADP+ <=> 2-Oxoglutarate + CO2 + NADPH + H+ (R00267, EC 1.1.1.42). Catalysed by isocitrate dehydrogenase: icd. Alternatively: Isocitrate + NAD+ <=> 2-Oxoglutarate + CO2 + NADH + H+ (R00709, EC 1.1.1.41). Catalysed by isocitrate dehydrogenase (NAD+): leuB_2 (myaer102_49230).

## Glycine cleavage system (module M00621, complete in this genome)
(1) Glycine + Lipoylprotein <=> [Protein]-S8-aminomethyldihydrolipoyllysine + CO2 (R03425, EC 1.4.4.2). Catalysed by glycine cleavage system P protein (glycine dehydrogenase): myaer102_13760.
(2) [Protein]-S8-aminomethyldihydrolipoyllysine + Tetrahydrofolate <=> Dihydrolipoylprotein + 5,10-Methylenetetrahydrofolate + Ammonia (R04125, EC 2.1.2.10). Catalysed by glycine cleavage system T protein (aminomethyltransferase): myaer102_31210.
(3) Dihydrolipoylprotein => Lipoylprotein. Dihydrolipoylprotein + NAD+ <=> Lipoylprotein + NADH + H+ (R03815, EC 1.8.1.4). Catalysed by dihydrolipoyl dehydrogenase: myaer102_23670.
(4) From the substrate of step 2: Glycine + Tetrahydrofolate => Ammonia + 5,10-Methylenetetrahydrofolate. Glycine + Tetrahydrofolate + NAD+ <=> 5,10-Methylenetetrahydrofolate + Ammonia + CO2 + NADH + H+ (R01221, EC 1.4.1.27). Catalysed by glycine cleavage system P protein (glycine dehydrogenase): myaer102_13760; dihydrolipoyl dehydrogenase: myaer102_23670; glycine cleavage system T protein (aminomethyltransferase): myaer102_31210; glycine cleavage system H protein: myaer102_07900.

## Pyruvate oxidation, pyruvate => acetyl-CoA (module M00307, complete in this genome)
(1) Pyruvate + Thiamin diphosphate => 2-(alpha-Hydroxyethyl)thiamine diphosphate. Pyruvate + Thiamin diphosphate <=> 2-(alpha-Hydroxyethyl)thiamine diphosphate + CO2 (R00014, EC 1.2.4.1). Catalysed by pyruvate dehydrogenase E1 component subunit alpha: myaer102_18580; pyruvate dehydrogenase E1 component subunit beta: acoB (myaer102_40450).
(2) 2-(alpha-Hydroxyethyl)thiamine diphosphate + Enzyme N6-(lipoyl)lysine <=> [Dihydrolipoyllysine-residue acetyltransferase] S-acetyldihydrolipoyllysine + Thiamin diphosphate (R03270, EC 1.2.4.1). Catalysed by pyruvate dehydrogenase E1 component subunit alpha: myaer102_18580; pyruvate dehydrogenase E1 component subunit beta: acoB.
(3) [Dihydrolipoyllysine-residue acetyltransferase] S-acetyldihydrolipoyllysine => Acetyl-CoA + Enzyme N6-(dihydrolipoyl)lysine. Acetyl-CoA + Enzyme N6-(dihydrolipoyl)lysine <=> CoA + [Dihydrolipoyllysine-residue acetyltransferase] S-acetyldihydrolipoyllysine (R02569, EC 2.3.1.12). Catalysed by pyruvate dehydrogenase E2 component (dihydrolipoyllysine-residue acetyltransferase): myaer102_31870.
- Alternative to steps 1-3: Pyruvate => Acetyl-CoA. Pyruvate + CoA + NAD+ <=> Acetyl-CoA + CO2 + NADH + H+ (R00209, EC 1.2.1.104). Catalysed by pyruvate dehydrogenase E1 component subunit alpha: myaer102_18580; pyruvate dehydrogenase E1 component subunit beta: acoB; dihydrolipoyl dehydrogenase: myaer102_23670; pyruvate dehydrogenase E2 component (dihydrolipoyllysine-residue acetyltransferase): myaer102_31870. Alternatively: 2 Reduced ferredoxin + Acetyl-CoA + CO2 + 2 H+ <=> 2 Oxidized ferredoxin + Pyruvate + CoA (R01196, EC 1.2.7.1). Catalysed by pyruvate-ferredoxin/flavodoxin oxidoreductase: myaer102_12980. Alternatively: Pyruvate + CoA + Oxidized flavodoxin <=> Acetyl-CoA + CO2 + Reduced flavodoxin (R10866, EC 1.2.8.1). Catalysed by pyruvate-ferredoxin/flavodoxin oxidoreductase: myaer102_12980.
(4) Enzyme N6-(dihydrolipoyl)lysine => Enzyme N6-(lipoyl)lysine. Enzyme N6-(dihydrolipoyl)lysine + NAD+ <=> Enzyme N6-(lipoyl)lysine + NADH + H+ (R07618, EC 1.8.1.4). Catalysed by dihydrolipoyl dehydrogenase: myaer102_23670.

## Cysteine biosynthesis, serine => cysteine (module M00021, complete in this genome)
(1) L-Serine => O-Acetyl-L-serine. L-Serine + Acetyl-CoA <=> O-Acetyl-L-serine + CoA (R00586, EC 2.3.1.30). Catalysed by serine O-acetyltransferase: cysE_1 (myaer102_09220), myaer102_15720, cysE_2 (myaer102_19620), cysE_3 (myaer102_47880).
(2) O-Acetyl-L-serine + Hydrogen sulfide => L-Cysteine. O-Acetyl-L-serine + Hydrogen sulfide <=> L-Cysteine + Acetate (R00897, EC 2.5.1.47). Catalysed by cysteine synthase: cysM (myaer102_17510), cysK_1 (myaer102_24610), cysK_2 (myaer102_32390), cysK_3 (myaer102_47890).

## Phosphate acetyltransferase-acetate kinase pathway, acetyl-CoA => acetate (module M00579, complete in this genome)
(1) Acetyl-CoA <=> Acetyl phosphate. Acetyl-CoA + Orthophosphate <=> CoA + Acetyl phosphate (R00230, EC 2.3.1.8). Catalysed by phosphate acetyltransferase: myaer102_33060.
(2) Acetyl phosphate <=> Acetate. ATP + Acetate <=> ADP + Acetyl phosphate (R00315, EC 2.7.2.1). Catalysed by acetate kinase: myaer102_37880.

## CAM (Crassulacean acid metabolism), dark (module M00168, complete in this genome)
(1) Phosphoenolpyruvate + CO2 => Oxaloacetate. Orthophosphate + Oxaloacetate <=> H2O + Phosphoenolpyruvate + CO2 (R00345, EC 4.1.1.31). Catalysed by phosphoenolpyruvate carboxylase: ppc (myaer102_13610).
(2) Oxaloacetate <=> (S)-Malate. (S)-Malate + NAD+ <=> Oxaloacetate + NADH + H+ (R00342, EC 1.1.1.37). Catalysed by malate dehydrogenase: myaer102_43880.

## Reductive citrate cycle (Arnon-Buchanan cycle) (module M00173, partly present)
(1) Acetyl-CoA <=> Pyruvate. Reaction R01196 (myaer102_12980), as in the alternative to steps 1-3 of module M00307. Alternatively: Reaction R10866 (myaer102_12980), as in the alternative to steps 1-3 of module M00307.
(2) Pyruvate => Phosphoenolpyruvate. ATP + Pyruvate + H2O <=> AMP + Phosphoenolpyruvate + Orthophosphate (R00199, EC 2.7.9.2). Catalysed by pyruvate, water dikinase: myaer102_37700, myaer102_50900.
(3) Phosphoenolpyruvate => Oxaloacetate. Reaction R00345 (ppc), as in step 1 of module M00168.
(4) Oxaloacetate <=> (S)-Malate. Reaction R00342 (myaer102_43880), as in step 2 of module M00168.
(5) (S)-Malate <=> Fumarate. (S)-Malate <=> Fumarate + H2O (R01082, EC 4.2.1.2). Catalysed by fumarate hydratase, class II: myaer102_41490.
(6) Fumarate <=> Succinate. Quinone + Succinate <=> Hydroquinone + Fumarate (R02164, EC 1.3.5.1). Catalysed by succinate dehydrogenase flavoprotein subunit: myaer102_28530; succinate dehydrogenase iron-sulfur subunit: myaer102_47690; succinate dehydrogenase cytochrome b subunit: myaer102_19450.
(7) Succinate <=> Succinyl-CoA. ATP + Succinate + CoA <=> ADP + Orthophosphate + Succinyl-CoA (R00405, EC 6.2.1.5). Catalysed by succinyl-CoA synthetase alpha subunit: myaer102_05140; succinyl-CoA synthetase beta subunit: myaer102_05820.
(8) Succinyl-CoA <=> 2-Oxoglutarate. Reaction R01197. No gene is listed for this step.
(9) 2-Oxoglutarate <=> Isocitrate. Reaction R00267 (icd), as in step 3 of module M00010.
(10) Isocitrate => cis-Aconitate. Reaction R01900 (myaer102_33390), as in step 2 of module M00010.
(11) cis-Aconitate => Citrate. Reaction R01325 (myaer102_33390), as in step 2 of module M00010.
(12) Citrate => (3S)-Citryl-CoA. Reaction R01322. No gene is listed for this step.
(13) (3S)-Citryl-CoA => Oxaloacetate + Acetyl-CoA. Reaction R00354. No gene is listed for this step.

## Further reactions
- Acetyl-CoA => Malonyl-CoA. ATP + Acetyl-CoA + HCO3- <=> ADP + Orthophosphate + Malonyl-CoA (R00742, EC 6.4.1.2). Catalysed by acetyl-CoA carboxylase, biotin carboxylase subunit: accC (myaer102_50220); acetyl-CoA carboxylase carboxyl transferase subunit alpha: accA (myaer102_42570); acetyl-CoA carboxylase carboxyl transferase subunit beta: accD (myaer102_29700); acetyl-CoA carboxylase biotin carboxyl carrier protein: accB (myaer102_29150).
- Acetoacetyl-CoA <=> Acetyl-CoA. 2 Acetyl-CoA <=> CoA + Acetoacetyl-CoA (R00238, EC 2.3.1.9). Catalysed by acetyl-CoA C-acetyltransferase: phaA (myaer102_23300).
- Acetoacetyl-CoA <=> (R)-3-Hydroxybutanoyl-CoA. (R)-3-Hydroxybutanoyl-CoA + NADP+ <=> Acetoacetyl-CoA + NADPH + H+ (R01977, EC 1.1.1.36). Catalysed by acetoacetyl-CoA reductase: phaB (myaer102_23290).
- D-Ribulose 1,5-bisphosphate => 2-Phosphoglycolate + 3-Phospho-D-glycerate. D-Ribulose 1,5-bisphosphate + Oxygen <=> 3-Phospho-D-glycerate + 2-Phosphoglycolate (R03140, EC 4.1.1.39). Catalysed by ribulose-bisphosphate carboxylase large chain: rbcL; ribulose-bisphosphate carboxylase small chain: rbcS.
- Glycine => L-Serine. 5,10-Methylenetetrahydrofolate + Glycine + H2O <=> Tetrahydrofolate + L-Serine (R00945, EC 2.1.2.1). Catalysed by glycine hydroxymethyltransferase: glyA (myaer102_13600).
- D-Glycerate => 3-Phospho-D-glycerate. ATP + D-Glycerate <=> ADP + 3-Phospho-D-glycerate (R01514, EC 2.7.1.31). Catalysed by D-glycerate 3-kinase: myaer102_53610.
- (S)-Malate <=> Pyruvate. (S)-Malate + NAD+ <=> Pyruvate + CO2 + NADH + H+ (R00214, EC 1.1.1.38). Catalysed by malate dehydrogenase (oxaloacetate-decarboxylating): myaer102_42360.
- Acetate => Acetyl-CoA. ATP + Acetate + CoA <=> AMP + Diphosphate + Acetyl-CoA (R00235, EC 6.2.1.1). Catalysed by acetyl-CoA synthetase: myaer102_31490.
- 10-Formyltetrahydrofolate => 5,10-Methenyltetrahydrofolate. 5,10-Methenyltetrahydrofolate + H2O <=> 10-Formyltetrahydrofolate + H+ (R01655, EC 3.5.4.9). Catalysed by methylenetetrahydrofolate dehydrogenase (NADP+) / methenyltetrahydrofolate cyclohydrolase: folD (myaer102_20360).
- 5,10-Methenyltetrahydrofolate => 5,10-Methylenetetrahydrofolate. 5,10-Methylenetetrahydrofolate + NADP+ <=> 5,10-Methenyltetrahydrofolate + NADPH (R01220, EC 1.5.1.5). Catalysed by methylenetetrahydrofolate dehydrogenase (NADP+) / methenyltetrahydrofolate cyclohydrolase: folD.
- 5,10-Methylenetetrahydrofolate => 5-Methyltetrahydrofolate. 5-Methyltetrahydrofolate + NAD+ <=> 5,10-Methylenetetrahydrofolate + NADH + H+ (R07168, EC 1.5.1.54). Catalysed by methylenetetrahydrofolate reductase (NADH): myaer102_13990.
- Oxaloacetate => Phosphoenolpyruvate. ATP + Oxaloacetate <=> ADP + Phosphoenolpyruvate + CO2 (R00341, EC 4.1.1.49). Catalysed by phosphoenolpyruvate carboxykinase (ATP): myaer102_40870.
- 3-Phospho-D-glycerate => 3-Phosphonooxypyruvate. 3-Phospho-D-glycerate + NAD+ <=> 3-Phosphonooxypyruvate + NADH + H+ (R01513, EC 1.1.1.95). Catalysed by D-3-phosphoglycerate dehydrogenase / 2-oxoglutarate reductase: serA (myaer102_23840).
- D-Ribose 5-phosphate <=> 5-Phospho-alpha-D-ribose 1-diphosphate. ATP + D-Ribose 5-phosphate <=> AMP + 5-Phospho-alpha-D-ribose 1-diphosphate (R01049, EC 2.7.6.1). Catalysed by ribose-phosphate pyrophosphokinase: myaer102_00670.
- (Z)-But-2-ene-1,2,3-tricarboxylate <=> (2S,3R)-3-Hydroxybutane-1,2,3-tricarboxylate. (2S,3R)-3-Hydroxybutane-1,2,3-tricarboxylate <=> (Z)-But-2-ene-1,2,3-tricarboxylate + H2O (R04425, EC 4.2.1.99). Catalysed by aconitate hydratase 2 / 2-methylisocitrate dehydratase: myaer102_33390.
- 2-Oxoglutarate => Succinyl-CoA. 2-Oxoglutarate + CoA + NAD+ <=> Succinyl-CoA + CO2 + NADH + H+ (R08549, EC 1.2.1.105). Catalysed by dihydrolipoyl dehydrogenase: myaer102_23670.
- alpha-D-Glucose 6-phosphate <=> beta-D-Fructose 6-phosphate (R02740, EC 5.3.1.9). Catalysed by glucose-6-phosphate isomerase: myaer102_49960.
- L-Serine => Ammonia + Pyruvate. L-Serine <=> Pyruvate + Ammonia (R00220, EC 4.3.1.19). Catalysed by threonine dehydratase: ilvA (myaer102_06280).
- Formaldehyde => Formate. S-(Hydroxymethyl)glutathione + NAD+ <=> S-Formylglutathione + NADH + H+ (R06983, EC 1.1.1.284). Catalysed by S-(hydroxymethyl)glutathione dehydrogenase / alcohol dehydrogenase: myaer102_54070.

## Modules complete in this genome
- Cysteine biosynthesis, serine => cysteine (M00021)
- Citrate cycle, first carbon oxidation, oxaloacetate => 2-oxoglutarate (M00010)
- Glycolysis, core module involving three-carbon compounds (M00002)
- Pentose phosphate pathway (Pentose phosphate cycle) (M00004)
- PRPP biosynthesis, ribose-5P => PRPP (M00005)
- Pentose phosphate pathway, oxidative phase, glucose-6P => ribulose-5P (M00006)
- Glycolysis (Embden-Meyerhof pathway), glucose => pyruvate (M00001)
- Pentose phosphate pathway, non-oxidative phase, fructose-6P => ribose-5P (M00007)
- Glycine cleavage system (M00621)
- Phosphate acetyltransferase-acetate kinase pathway, acetyl-CoA => acetate (M00579)
- CAM (Crassulacean acid metabolism), dark (M00168)
- Pyruvate oxidation, pyruvate => acetyl-CoA (M00307)
- Reductive pentose phosphate cycle (Calvin cycle) (M00165)
